Steroid biosynthesis - Mycolicibacterium smegmatis INHR2
KEGG pathway msh00100
Organism: Mycolicibacterium smegmatis INHR2 (Prokaryotes > Bacteria > Actinomycetota > Mycolicibacterium)
Derived from the reference map by orthology, which does not show that the pathway is active here.
Class: Metabolism > Lipid metabolism

## Reactions
Obtusifoliol => 4alpha-Methyl-5alpha-ergosta-8,14,24(28)-trien-3beta-ol. Obtusifoliol + 3 [Reduced NADPH---hemoprotein reductase] + 3 Oxygen <=> 4alpha-Methyl-5alpha-ergosta-8,14,24(28)-trien-3beta-ol + Formate + 3 [Oxidized NADPH---hemoprotein reductase] + 4 H2O (R05731, EC 1.14.14.154). Catalysed by sterol 14alpha-demethylase: LI98_29005.
Lanosterol => 4,4-Dimethyl-5alpha-cholesta-8,14,24-trien-3beta-ol. Lanosterol + 3 [Reduced NADPH---hemoprotein reductase] + 3 Oxygen <=> 4,4-Dimethyl-5alpha-cholesta-8,14,24-trien-3beta-ol + Formate + 3 [Oxidized NADPH---hemoprotein reductase] + 4 H2O (R05640, EC 1.14.14.154). Catalysed by sterol 14alpha-demethylase: LI98_29005.
Lanosterol => 4,4-Dimethyl-5alpha-cholesta-8,14,24-trien-3beta-ol. Lanosterol + 6 Reduced ferredoxin + 6 H+ + 3 Oxygen <=> 4,4-Dimethyl-5alpha-cholesta-8,14,24-trien-3beta-ol + Formate + 6 Oxidized ferredoxin + 4 H2O (R12323, EC 1.14.15.36). Catalysed by sterol 14alpha-demethylase: LI98_29005.
